Path2Models BMID000000141834: Aminoacyl-tRNA biosynthesis
Organism: Corynebacterium diphtheriae (strain INCA 402)
25 reactions and 49 genes.
The model assigns no subsystems; reactions are grouped by the KEGG pathway of their KEGG reaction, so a group may be only a fragment of its pathway. Arrows are two-way because the pipeline did not curate directions.

1. 10-Formyltetrahydrofolate:L-methionyl-tRNA N-formyltransferase, EC 2.1.2.9
   (6S)-5,6,7,8-tetrahydrofolate + N-formylmethionyl-tRNA(fMet) ⇌ 10-formyltetrahydrofolate(2-) + Met-tRNA(Met)  (intracellular)
   Genes: CDB402_1226

2. L-Methionine:tRNAMet ligase (AMP-forming), EC 6.1.1.10
   H(+) + diphosphate(3-) + AMP + Met-tRNA(Met) ⇌ ATP + L-methionine zwitterion + tRNA(Met)  (intracellular)
   Genes: CDB402_0757 or MetaCyc_GI1X_776_MONOMER

3. L-Cysteine:tRNA(Cys) ligase (AMP-forming), EC 6.1.1.16
   H(+) + ATP + L-cysteine zwitterion + tRNA(Cys) ⇌ diphosphate(3-) + AMP + L-cysteinyl-tRNA(Cys)  (intracellular)
   Genes: CDB402_1817 or MetaCyc_GI1X_1198_MONOMER or MetaCyc_GI1X_1865_MONOMER

4. L-glutamate:tRNA(Glu) ligase (AMP-forming), EC 6.1.1.17, 6.1.1.24
   ATP + L-glutamate + tRNA(Glu) ⇌ diphosphate(3-) + AMP + L-glutamyl-tRNA(Glu)  (intracellular)
   Genes: CDB402_0168 or CDB402_0992 or MetaCyc_GI1X_1013_MONOMER

5. Glu-tRNA(Gln):L-glutamine amido-ligase(ADP-forming), EC 6.3.5.7
   H2O + ATP + L-glutamine zwitterion + L-glutamyl-tRNA(Glu) ⇌ 2 H(+) + ADP + L-glutamate + Gln-tRNA(Gln) + phosphate  (intracellular)
   Genes: CDB402_0955 or CDB402_0956 or CDB402_0966 or MetaCyc_GI1X_977_MONOMER or MetaCyc_GI1X_978_MONOMER or MetaCyc_GI1X_988_MONOMER

6. L-Glutamine:tRNA(Gln) ligase (AMP-forming), EC 6.1.1.18
   H(+) + diphosphate(3-) + AMP + Gln-tRNA(Gln) ⇌ ATP + L-glutamine zwitterion + tRNA(Gln)  (intracellular)

7. Asp-tRNA(Asn):L-glutamine amido-ligase (ADP-forming), EC 6.3.5.6
   H2O + ATP + L-glutamine zwitterion + L-aspartyl-tRNA(Asn) ⇌ 2 H(+) + ADP + L-glutamate + Asn-tRNA(Asn) + phosphate  (intracellular)
   Genes: CDB402_0955 or CDB402_0956 or CDB402_0966

8. L-Asparagine:tRNA(Asn) ligase (AMP-forming), EC 6.1.1.22
   H(+) + diphosphate(3-) + AMP + Asn-tRNA(Asn) ⇌ L-asparagine zwitterion + ATP + tRNA(Asn)  (intracellular)

9. L-Glutamate:tRNA(Gln) ligase (AMP-forming), EC 6.1.1.24
   H(+) + ATP + tRNA(Gln) + L-glutamate ⇌ diphosphate(3-) + AMP + L-glutamyl-tRNA(Glu)  (intracellular)
   Genes: MetaCyc_GI1X_1013_MONOMER

10. L-Isoleucine:tRNA(Ile) ligase (AMP-forming), EC 6.1.1.5
   H(+) + diphosphate(3-) + AMP + L-isoleucyl-tRNA(Ile) ⇌ L-isoleucine zwitterion + ATP + tRNA(Ile)  (intracellular)
   Genes: CDB402_1493 or MetaCyc_GI1X_1524_MONOMER

11. L-Histidine:tRNA(His) ligase (AMP-forming), EC 6.1.1.21
   H(+) + diphosphate(3-) + AMP + L-histidyl-tRNA(His) ⇌ L-histidine zwitterion + ATP + tRNA(His)  (intracellular)
   Genes: CDB402_1261 or MetaCyc_GI1X_1290_MONOMER

12. L-Phenylalanine:tRNA(Ala) ligase (AMP-forming), EC 6.1.1.20
   H(+) + diphosphate(3-) + AMP + L-phenylalanyl-tRNA(Phe) ⇌ ATP + tRNA(Phe) + L-phenylalanine  (intracellular)
   Genes: CDB402_1052 or CDB402_1053 or MetaCyc_GI1X_1076_MONOMER or MetaCyc_GI1X_1077_MONOMER

13. L-Arginine:tRNA(Arg) ligase (AMP-forming), EC 6.1.1.19
   2 H(+) + diphosphate(3-) + AMP + Arg-tRNA(Arg) ⇌ ATP + L-argininium(1+) + tRNA(Arg)  (intracellular)
   Genes: CDB402_0910 or MetaCyc_GI1X_932_MONOMER

14. glycine:tRNA(Gly) ligase (AMP-forming), EC 6.1.1.14
   H(+) + diphosphate(3-) + AMP + glycyl-tRNA(Gly) ⇌ glycine + ATP + tRNA(Gly)  (intracellular)
   Genes: CDB402_1597 or MetaCyc_GI1X_1630_MONOMER

15. L-Aspartate:tRNA(Asp) ligase (AMP-forming), EC 6.1.1.12, 6.1.1.23
   ATP + L-aspartate(1-) + tRNA(Asp) ⇌ diphosphate(3-) + AMP + L-aspartyl-tRNA(Asn)  (intracellular)
   Genes: CDB402_1254 or MetaCyc_GI1X_1283_MONOMER

16. L-Serine:tRNA(Ser) ligase (AMP-forming), EC 6.1.1.11
   H(+) + diphosphate(3-) + AMP + L-seryl-tRNA(Ser) ⇌ ATP + L-serine + tRNA(Ser)  (intracellular)
   Genes: CDB402_2087 or MetaCyc_GI1X_2138_MONOMER

17. L-serine:tRNASec ligase (AMP-forming), EC 6.1.1.11
   H(+) + ATP + L-serine + tRNA(Sec) ⇌ diphosphate(3-) + AMP + L-seryl-tRNA(Sec)  (intracellular)
   Genes: CDB402_2087 or MetaCyc_GI1X_2138_MONOMER

18. L-Valine:tRNAVal ligase (AMP-forming), EC 6.1.1.9
   H(+) + diphosphate(3-) + AMP + L-valyl-tRNA(Val) ⇌ L-valine zwitterion + ATP + tRNA(Val)  (intracellular)
   Genes: CDB402_1674 or MetaCyc_GI1X_1706_MONOMER

19. L-Alanine:tRNA(Ala) ligase (AMP-forming), EC 6.1.1.7
   H(+) + diphosphate(3-) + AMP + Ala-tRNA(Ala) ⇌ ATP + L-alanine zwitterion + tRNA(Ala)  (intracellular)
   Genes: CDB402_1251 or MetaCyc_GI1X_1280_MONOMER

20. L-Lysine:tRNALys ligase (AMP-forming), EC 6.1.1.6
   H(+) + ATP + L-lysinium(1+) + MNXM95609 ⇌ diphosphate(3-) + AMP + L-lysyl-tRNA(Lys)  (intracellular)
   Genes: CDB402_1838 or CDB402_2001 or MetaCyc_GI1X_1886_MONOMER or MetaCyc_GI1X_2051_MONOMER

21. L-Leucine:tRNA(Leu) ligase (AMP-forming), EC 6.1.1.4
   H(+) + diphosphate(3-) + AMP + Leu-tRNA(Leu) ⇌ L-leucine zwitterion + ATP + tRNA(Leu)  (intracellular)
   Genes: CDB402_2182 or MetaCyc_GI1X_2236_MONOMER

22. L-Threonine:tRNA(Thr) ligase (AMP-forming), EC 6.1.1.3
   H(+) + diphosphate(3-) + AMP + L-threonyl-tRNA(Thr) ⇌ L-threonine zwitterion + ATP + tRNA(Thr)  (intracellular)
   Genes: CDB402_1299 or MetaCyc_GI1X_1328_MONOMER

23. L-Tryptophan -tRNA(Trp) ligase (AMP-forming), EC 6.1.1.2
   H(+) + diphosphate(3-) + AMP + L-tryptophyl-tRNA(Trp) ⇌ ATP + tRNA(Trp) + L-tryptophan zwitterion  (intracellular)
   Genes: CDB402_0547 or MetaCyc_GI1X_562_MONOMER

24. L-Tyrosine:tRNA(Tyr) ligase (AMP-forming), EC 6.1.1.1
   H(+) + diphosphate(3-) + AMP + L-tyrosyl-tRNA(Tyr) ⇌ ATP + L-tyrosine zwitterion + tRNA(Tyr)  (intracellular)
   Genes: CDB402_1063 or MetaCyc_GI1X_1087_MONOMER

25. L-proline:tRNA(Pro) ligase (AMP-forming), EC 6.1.1.15
   H(+) + diphosphate(3-) + AMP + L-prolyl-tRNA(Pro) ⇌ L-proline + ATP + tRNA(Pro)  (intracellular)
   Genes: CDB402_1392 or MetaCyc_GI1X_1423_MONOMER